consensus_com (YunliEricHsieh/IMIC): Transport (part 20 of 47)
Organism: an organism or community that the file does not name
9948 reactions and 4651 genes.
The model file names no subsystems; reactions are grouped by the subsystem or pathway that their identifiers have in BiGG, VMH, KEGG or MetaCyc, so a group may be only a fragment of its pathway.

4031. MNXR137081_c14
   2 H+ [extracellular space] + Itaconate-e0 [extracellular space] => 2 MNXM1 [cytosol_14] + MNXM1747 [cytosol_14]
   Genes: HLV39_RS10470

4032. MNXR137110_c14_r
   MNXM1 [cytosol_14] + MNXM726888 [cytosol_14] => H+ [extracellular space] + Cellobiose [extracellular space]
   Genes: HLV39_RS06285

4033. MNXR137110_c8
   H+ [extracellular space] + Cellobiose [extracellular space] => MNXM1 [cytosol_8] + MNXM726888 [cytosol_8]
   Genes: HLX50_12750 or HLX50_12775

4034. MNXR96586_e12
   Cellobiose [extracellular space] + MNXM73 [cytosol_12] => MNXM23 [cytosol_12] + MNXM1107797 [cytosol_12]
   Genes: HLV32_RS07805 or (HLV32_RS06130 and HLV32_RS11670) or (HLV32_RS11670 and HLV32_RS11675) or (HLV32_RS06130 and HLV32_RS06135 and HLV32_RS08210 and HLV32_RS11670) or (HLV32_RS06140 and HLV32_RS08225 and HLV32_RS11670 and HLV32_RS11675) or (HLV32_RS11330 and HLV32_RS11340 and HLV32_RS11345 and HLV32_RS11670)

4035. MNXR137110_e12
   H+ [extracellular space] + Cellobiose [extracellular space] => MNXM1 [cytosol_12] + MNXM726888 [cytosol_12]
   Genes: HLV32_RS04590

4036. MNXR96760_e14
   Cellobiose [extracellular space] => MNXM726888 [cytosol_14]

4037. MNXR96760_e14_r
   MNXM726888 [cytosol_14] => Cellobiose [extracellular space]

4038. MNXR137110_c14
   H+ [extracellular space] + Cellobiose [extracellular space] => MNXM1 [cytosol_14] + MNXM726888 [cytosol_14]
   Genes: HLV39_RS06285

4039. MNXR95090_c14_r
   MNXM1 [cytosol_14] + MNXM729972 [cytosol_14] => H+ [extracellular space] + 5-Methylthio-D-ribose-e0 [extracellular space]

4040. MNXR95090_c14
   H+ [extracellular space] + 5-Methylthio-D-ribose-e0 [extracellular space] => MNXM1 [cytosol_14] + MNXM729972 [cytosol_14]

4041. MNXR153252_c14_r
   CO-e0 [extracellular space] + MNXM1 [cytosol_14] => H+ [extracellular space] + MNXM726638 [cytosol_14]

4042. MNXR153252_c14
   H+ [extracellular space] + MNXM726638 [cytosol_14] => CO-e0 [extracellular space] + MNXM1 [cytosol_14]

4043. MNXR95770_c14_r
   MNXM1 [cytosol_14] + MNXM738834 [cytosol_14] => H+ [extracellular space] + Allantoin [extracellular space]
   Genes: HLV39_RS11875

4044. MNXR95770_c14
   H+ [extracellular space] + Allantoin [extracellular space] => MNXM1 [cytosol_14] + MNXM738834 [cytosol_14]
   Genes: HLV39_RS11875

4045. MNXR104971_c14_r
   MNXM1 [cytosol_14] + MNXM314 [cytosol_14] => H+ [extracellular space] + Tetradecanoate (n-C14:0) [extracellular space]
   Genes: HLV39_RS15225 and HLV39_RS08340

4046. MNXR104971_c8
   H+ [extracellular space] + Tetradecanoate (n-C14:0) [extracellular space] => MNXM1 [cytosol_8] + MNXM314 [cytosol_8]
   Genes: HLX50_04445 and HLX50_03965

4047. MNXR191006_e12
   H+ [extracellular space] + Tetradecanoate (n-C14:0) [extracellular space] + MNXM3 [cytosol_12] + MNXM727276 [cytosol_12] => MNXM1 [cytosol_12] + MNXM11 [cytosol_12] + MNXM728294 [cytosol_12] + MNXM1104283 [cytosol_12]

4048. MNXR191006_e14
   H+ [extracellular space] + Tetradecanoate (n-C14:0) [extracellular space] + MNXM3 [cytosol_14] + MNXM727276 [cytosol_14] => MNXM1 [cytosol_14] + MNXM11 [cytosol_14] + MNXM728294 [cytosol_14] + MNXM1104283 [cytosol_14]
   Genes: HLV39_RS02910 or HLV39_RS06845 or HLV39_RS09830 or HLV39_RS10060 or HLV39_RS12835

4049. MNXR101366_c14_r
   MNXM1 [cytosol_14] + MNXM1608 [cytosol_14] => H+ [extracellular space] + D-Malate [extracellular space]
   Genes: HLV39_RS06670

4050. D-Malate transport via proton symport (2 H) (periplasm)
   2 H+ [extracellular space] + D-Malate [extracellular space] => 2 H+ [c 13] + D-Malate [c 13]
   Genes: HLV40_RS08900

4051. MNXR101340_e1
   2 H+ [extracellular space] + D-Malate [extracellular space] => 2 MNXM1 [cytosol_1] + MNXM1608 [cytosol_1]
   Genes: HLX43_03705

4052. MNXR101341_e2
   D-Malate [extracellular space] => MNXM1608 [cytosol_2]

4053. MNXR101341_e2_r
   MNXM1608 [cytosol_2] => D-Malate [extracellular space]

4054. MNXR101340_e6
   2 H+ [extracellular space] + D-Malate [extracellular space] => 2 MNXM1 [cytosol_6] + MNXM1608 [cytosol_6]

4055. MNXR101340_e8
   2 H+ [extracellular space] + D-Malate [extracellular space] => 2 MNXM1 [cytosol_8] + MNXM1608 [cytosol_8]

4056. MNXR101341_e14
   D-Malate [extracellular space] => MNXM1608 [cytosol_14]

4057. MNXR101341_e14_r
   MNXM1608 [cytosol_14] => D-Malate [extracellular space]

4058. MNXR101366_c14
   H+ [extracellular space] + D-Malate [extracellular space] => MNXM1 [cytosol_14] + MNXM1608 [cytosol_14]
   Genes: HLV39_RS06670

4059. MNXR123973_c14_r
   MNXM2690 [extracellular space] + 2 MNXM1 [cytosol_14] => 2 H+ [extracellular space] + MNXM2690 [cytosol_14]
   Genes: HLV39_RS02220

4060. MNXR123973_c14
   2 H+ [extracellular space] + MNXM2690 [cytosol_14] => MNXM2690 [extracellular space] + 2 MNXM1 [cytosol_14]
   Genes: HLV39_RS02220

4061. MNXR101490_c14_r
   MNXM1 [cytosol_14] + MNXM738804 [cytosol_14] => H+ [extracellular space] + L-Methionine [extracellular space]

4062. MNXR101490_c12
   H+ [extracellular space] + L-Methionine [extracellular space] => MNXM1 [cytosol_12] + MNXM738804 [cytosol_12]

4063. MNXR101489_e14
   L-Methionine [extracellular space] + H2O [cytosol_14] + MNXM3 [cytosol_14] => MNXM1 [cytosol_14] + MNXM9 [cytosol_14] + MNXM40333 [cytosol_14] + MNXM738804 [cytosol_14]
   Genes: HLV39_RS01640 or HLV39_RS03825 or HLV39_RS06110

4064. MNXR104030_c14_r
   MNXM1 [cytosol_14] + MNXM270 [cytosol_14] => H+ [extracellular space] + Riboflavin-e0 [extracellular space]

4065. MNXR104030_e12
   H+ [extracellular space] + Riboflavin-e0 [extracellular space] => MNXM1 [cytosol_12] + MNXM270 [cytosol_12]
   Genes: HLV32_RS04435 or (HLV32_RS04435 and HLV32_RS04895 and HLV32_RS04905 and HLV32_RS04900)

4066. MNXR104030_c14
   H+ [extracellular space] + Riboflavin-e0 [extracellular space] => MNXM1 [cytosol_14] + MNXM270 [cytosol_14]

4067. MNXR103053_c14_r
   MNXM1 [cytosol_14] + MNXM734864 [cytosol_14] => H+ [extracellular space] + (R)-Pantothenate [extracellular space]

4068. MNXR103053_c14
   H+ [extracellular space] + (R)-Pantothenate [extracellular space] => MNXM1 [cytosol_14] + MNXM734864 [cytosol_14]

4069. MNXR99612_c14_r
   MNXM1 [cytosol_14] + MNXM617 [cytosol_14] => H+ [extracellular space] + Folate [extracellular space]

4070. MNXR99612_c12
   H+ [extracellular space] + Folate [extracellular space] => MNXM1 [cytosol_12] + MNXM617 [cytosol_12]

4071. MNXR99612_c14
   H+ [extracellular space] + Folate [extracellular space] => MNXM1 [cytosol_14] + MNXM617 [cytosol_14]

4072. MNXR103340_c14_r
   MNXM1 [cytosol_14] + MNXM118 [cytosol_14] => H+ [extracellular space] + Putrescine [extracellular space]

4073. MNXR103340_c12
   H+ [extracellular space] + Putrescine [extracellular space] => MNXM1 [cytosol_12] + MNXM118 [cytosol_12]

4074. MNXR103338_e14
   Putrescine [extracellular space] + H2O [cytosol_14] + MNXM3 [cytosol_14] => MNXM1 [cytosol_14] + MNXM9 [cytosol_14] + MNXM40333 [cytosol_14] + MNXM118 [cytosol_14]
   Genes: HLV39_RS03705 or HLV39_RS06285

4075. MNXR146002_c14_r
   MNXM1 [cytosol_14] + MNXM741664 [cytosol_14] => H+ [extracellular space] + L-Phenylalanine [extracellular space]

4076. MNXR146002_c12
   H+ [extracellular space] + L-Phenylalanine [extracellular space] => MNXM1 [cytosol_12] + MNXM741664 [cytosol_12]

4077. MNXR123979_e14
   L-Phenylalanine [extracellular space] + H2O [cytosol_14] + MNXM3 [cytosol_14] => MNXM1 [cytosol_14] + MNXM9 [cytosol_14] + MNXM40333 [cytosol_14] + MNXM741664 [cytosol_14]
   Genes: HLV39_RS03825 or HLV39_RS06110

4078. MNXR105003_c14_r
   MNXM1 [cytosol_14] + MNXM76 [cytosol_14] => H+ [extracellular space] + L-Tyrosine [extracellular space]

4079. MNXR174895_e14
   L-Tyrosine [extracellular space] + H2O [cytosol_14] + MNXM3 [cytosol_14] => MNXM1 [cytosol_14] + MNXM9 [cytosol_14] + MNXM40333 [cytosol_14] + MNXM76 [cytosol_14]
   Genes: HLV39_RS03825 or HLV39_RS06110

4080. MNXR104352_c14_r
   MNXM1 [cytosol_14] + MNXM737787 [cytosol_14] => H+ [extracellular space] + L-Serine [extracellular space]

4081. MNXR104351_e14
   L-Serine [extracellular space] + H2O [cytosol_14] + MNXM3 [cytosol_14] => MNXM1 [cytosol_14] + MNXM9 [cytosol_14] + MNXM40333 [cytosol_14] + MNXM737787 [cytosol_14]
   Genes: HLV39_RS03825 or HLV39_RS06110

4082. MNXR104850_c14_r
   MNXM1 [cytosol_14] + MNXM142 [cytosol_14] => H+ [extracellular space] + L-Threonine [extracellular space]

4083. MNXR104849_e14
   L-Threonine [extracellular space] + H2O [cytosol_14] + MNXM3 [cytosol_14] => MNXM1 [cytosol_14] + MNXM9 [cytosol_14] + MNXM40333 [cytosol_14] + MNXM142 [cytosol_14]
   Genes: HLV39_RS03825 or HLV39_RS06110 or (HLV39_RS10150 and HLV39_RS10145 and HLV39_RS09905 and HLV39_RS10155)

4084. MNXR104851_e14
   H+ [extracellular space] + MNXM142 [cytosol_14] => L-Threonine [extracellular space] + MNXM1 [cytosol_14]
   Genes: HLV39_RS00820 or HLV39_RS03370

4085. MNXR104842_e14
   L-Threonine [extracellular space] + Sodium [extracellular space] => MNXM27 [cytosol_14] + MNXM142 [cytosol_14]
   Genes: HLV39_RS03375

4086. rxn90096_c14
   H+ [extracellular space] + MNXM27 [cytosol_14] + MNXM1107904 [cytosol_14] => Sodium [extracellular space] + MNXM13 [cytosol_14] + MNXM1106156 [cytosol_14]
   Genes: HLV39_RS04835 or HLV39_RS06645 or HLV39_RS07045 or HLV39_RS07330 and HLV39_RS04830 or HLV39_RS05495 and HLV39_RS10070 or HLV39_RS12800

4087. MNXR100261_c14_r
   MNXM27 [cytosol_14] + MNXM37 [cytosol_14] => Sodium [extracellular space] + L-Glutamine [extracellular space]
   Genes: HLV39_RS10820 or HLV39_RS14165

4088. MNXR100261_c14
   Sodium [extracellular space] + L-Glutamine [extracellular space] => MNXM27 [cytosol_14] + MNXM37 [cytosol_14]
   Genes: HLV39_RS10820 or HLV39_RS14165

4089. MNXR101907_c14_r
   Potassium [extracellular space] + MNXM27 [cytosol_14] => Sodium [extracellular space] + MNXM95 [cytosol_14]
   Genes: HLV39_RS02220 or HLV39_RS03630 or HLV39_RS06545 or HLV39_RS06875 or HLV39_RS11350 or HLV39_RS09860 or HLV39_RS11045 or HLV39_RS12165

4090. MNXR100939_e14
   H+ [extracellular space] + MNXM95 [cytosol_14] => Potassium [extracellular space] + MNXM1 [cytosol_14]
   Genes: HLV39_RS00700 or HLV39_RS06545 or HLV39_RS11045 or (HLV39_RS06870 and HLV39_RS06860 and HLV39_RS06855 and HLV39_RS06850 and HLV39_RS06865 and HLV39_RS06875)

4091. export_MNXM1_14
   MNXM1 [cytosol_14] => H+ [extracellular space]

4092. MNXR100951_e1
   H+ [extracellular space] + Potassium [extracellular space] => MNXM1 [cytosol_1] + MNXM95 [cytosol_1]
   Genes: HLX43_15270

4093. MNXR101957_e1
   H+ [extracellular space] + Potassium [extracellular space] + MNXM731950 [cytosol_1] => Nickel [extracellular space] + MNXM1 [cytosol_1] + MNXM95 [cytosol_1]
   Genes: HLX43_01355 or HLX43_04665 or HLX43_05195

4094. MNXR101958_e8
   Nickel [extracellular space] => MNXM731950 [cytosol_8]
   Genes: HLX50_23420

4095. MNXR101956_e8
   H+ [extracellular space] + MNXM731950 [cytosol_8] => Nickel [extracellular space] + MNXM1 [cytosol_8]
   Genes: HLX50_09520 or HLX50_11955

4096. MNXR101959_e8
   Nickel [extracellular space] + H2O [cytosol_8] + MNXM3 [cytosol_8] => MNXM1 [cytosol_8] + MNXM9 [cytosol_8] + MNXM40333 [cytosol_8] + MNXM731950 [cytosol_8]
   Genes: HLX50_01615 or HLX50_01620 or HLX50_19845 or (HLX50_01610 and HLX50_01620)

4097. MNXR101957_e8
   H+ [extracellular space] + Potassium [extracellular space] + MNXM731950 [cytosol_8] => Nickel [extracellular space] + MNXM1 [cytosol_8] + MNXM95 [cytosol_8]
   Genes: HLX50_09520 or (HLX50_07475 and HLX50_09520) or (HLX50_07475 and HLX50_12110) or (HLX50_09520 and HLX50_14695 and HLX50_20730) or (HLX50_12110 and HLX50_14695 and HLX50_20730)

4098. MNXR101959_e12
   Nickel [extracellular space] + H2O [cytosol_12] + MNXM3 [cytosol_12] => MNXM1 [cytosol_12] + MNXM40333 [cytosol_12] + MNXM9 [cytosol_12] + MNXM731950 [cytosol_12]
   Genes: HLV32_RS07210

4099. MNXR101958_e12
   MNXM731950 [cytosol_12] => Nickel [extracellular space]

4100. MNXR101958_e12_r
   Nickel [extracellular space] => MNXM731950 [cytosol_12]

4101. MNXR101956_c12
   2 H+ [extracellular space] + MNXM731950 [cytosol_12] => Nickel [extracellular space] + 2 MNXM1 [cytosol_12]
   Genes: HLV32_RS02200

4102. MNXR101959_e14
   Nickel [extracellular space] + H2O [cytosol_14] + MNXM3 [cytosol_14] => MNXM1 [cytosol_14] + MNXM9 [cytosol_14] + MNXM40333 [cytosol_14] + MNXM731950 [cytosol_14]
   Genes: HLV39_RS01640 or HLV39_RS11895

4103. MNXR153059_c14
   4 H+ [extracellular space] + MNXM9 [cytosol_14] + MNXM40333 [cytosol_14] => 3 MNXM1 [cytosol_14] + H2O [cytosol_14] + MNXM3 [cytosol_14]
   Genes: HLV39_RS02435 or HLV39_RS10650 and HLV39_RS02440 or HLV39_RS02440 and HLV39_RS02445 or HLV39_RS10685 and HLV39_RS02480 or HLV39_RS09390

4104. MNXR191809_e14
   L-alanine-D-glutamate-meso-2,6-diaminoheptanedioate [extracellular space] + H2O [cytosol_14] + MNXM3 [cytosol_14] => MNXM1 [cytosol_14] + MNXM9 [cytosol_14] + MNXM1107671 [cytosol_14] + MNXM40333 [cytosol_14]
   Genes: HLV39_RS03165 or HLV39_RS03160 or HLV39_RS03155 or HLV39_RS03170 or HLV39_RS14890 or (HLV39_RS03165 and HLV39_RS03155)

4105. MNXR137724_e14
   4-Aminobutanoate [extracellular space] + H2O [cytosol_14] + MNXM3 [cytosol_14] => MNXM1 [cytosol_14] + MNXM9 [cytosol_14] + MNXM40333 [cytosol_14] + MNXM192 [cytosol_14]
   Genes: HLV39_RS06285

4106. MNXR100276_e14
   L-Glutamate [extracellular space] + MNXM192 [cytosol_14] => 4-Aminobutanoate [extracellular space] + MNXM741173 [cytosol_14]

4107. MNXR137724_e8
   4-Aminobutanoate [extracellular space] + H2O [cytosol_8] + MNXM3 [cytosol_8] => MNXM1 [cytosol_8] + MNXM9 [cytosol_8] + MNXM40333 [cytosol_8] + MNXM192 [cytosol_8]
   Genes: HLX50_09945

4108. MNXR137724_c12
   4-Aminobutanoate [extracellular space] + H2O [cytosol_12] + MNXM3 [cytosol_12] => MNXM1 [cytosol_12] + MNXM40333 [cytosol_12] + MNXM9 [cytosol_12] + MNXM192 [cytosol_12]
   Genes: HLV32_RS07310

4109. MNXR100276_e14_r
   4-Aminobutanoate [extracellular space] + MNXM741173 [cytosol_14] => L-Glutamate [extracellular space] + MNXM192 [cytosol_14]

4110. MNXR100299_e12
   L-Glutamate [extracellular space] + H2O [cytosol_12] + MNXM3 [cytosol_12] => MNXM1 [cytosol_12] + MNXM40333 [cytosol_12] + MNXM9 [cytosol_12] + MNXM741173 [cytosol_12]
   Genes: HLV32_RS01310 or HLV32_RS07300 or HLV32_RS09840 or (HLV32_RS01305 and HLV32_RS01310)

4111. MNXR100285_e12
   Sodium [extracellular space] + L-Glutamate [extracellular space] => MNXM741173 [cytosol_12] + MNXM27 [cytosol_12]
   Genes: HLV32_RS11395

4112. MNXR100300_c12
   H+ [extracellular space] + L-Glutamate [extracellular space] => MNXM1 [cytosol_12] + MNXM741173 [cytosol_12]
   Genes: HLV32_RS04845

4113. MNXR100299_e14
   L-Glutamate [extracellular space] + H2O [cytosol_14] + MNXM3 [cytosol_14] => MNXM1 [cytosol_14] + MNXM9 [cytosol_14] + MNXM40333 [cytosol_14] + MNXM741173 [cytosol_14]
   Genes: HLV39_RS03825 or HLV39_RS06110

4114. MNXR100300_e14
   H+ [extracellular space] + L-Glutamate [extracellular space] => MNXM1 [cytosol_14] + MNXM741173 [cytosol_14]
   Genes: HLV39_RS08545

4115. MNXR100285_e14
   Sodium [extracellular space] + L-Glutamate [extracellular space] => MNXM27 [cytosol_14] + MNXM741173 [cytosol_14]
   Genes: HLV39_RS08545

4116. MNXR100299_e4
   L-Glutamate [extracellular space] + H2O [cytosol_4] + MNXM3 [cytosol_4] => MNXM1 [cytosol_4] + MNXM9 [cytosol_4] + MNXM40333 [cytosol_4] + MNXM741173 [cytosol_4]
   Genes: HLX46_RS10875 or HLX46_RS10880 or (HLX46_RS10875 and HLX46_RS10880)

4117. MNXR96106_c4_r
   MNXM1 [cytosol_4] + MNXM1108206 [cytosol_4] => H+ [extracellular space] + L-Aspartate [extracellular space]
   Genes: HLX46_RS00860

4118. MNXR96106_c12
   H+ [extracellular space] + L-Aspartate [extracellular space] => MNXM1 [cytosol_12] + MNXM1108206 [cytosol_12]
   Genes: HLV32_RS12255

4119. MNXR96103_e14
   L-Aspartate [extracellular space] + H2O [cytosol_14] + MNXM3 [cytosol_14] => MNXM1 [cytosol_14] + MNXM9 [cytosol_14] + MNXM40333 [cytosol_14] + MNXM1108206 [cytosol_14]
   Genes: HLV39_RS03825 or HLV39_RS06110

4120. MNXR96107_e14_r
   MNXM1108206 [cytosol_14] => L-Aspartate [extracellular space]
   Genes: HLV39_RS00770

4121. MNXR96106_e14
   H+ [extracellular space] + L-Aspartate [extracellular space] => MNXM1 [cytosol_14] + MNXM1108206 [cytosol_14]
   Genes: HLV39_RS08545

4122. MNXR96107_e14
   L-Aspartate [extracellular space] => MNXM1108206 [cytosol_14]
   Genes: HLV39_RS00770

4123. MNXR96103_e4
   L-Aspartate [extracellular space] + H2O [cytosol_4] + MNXM3 [cytosol_4] => MNXM1 [cytosol_4] + MNXM9 [cytosol_4] + MNXM40333 [cytosol_4] + MNXM1108206 [cytosol_4]
   Genes: HLX46_RS10875 or HLX46_RS10880 or (HLX46_RS10875 and HLX46_RS10880)

4124. MNXR146002_c4_r
   MNXM1 [cytosol_4] + MNXM741664 [cytosol_4] => H+ [extracellular space] + L-Phenylalanine [extracellular space]
   Genes: HLX46_RS00650 or HLX46_RS10075 or HLX46_RS12845

4125. MNXR146002_c14
   H+ [extracellular space] + L-Phenylalanine [extracellular space] => MNXM1 [cytosol_14] + MNXM741664 [cytosol_14]

4126. MNXR123979_e4
   L-Phenylalanine [extracellular space] + H2O [cytosol_4] + MNXM3 [cytosol_4] => MNXM1 [cytosol_4] + MNXM9 [cytosol_4] + MNXM40333 [cytosol_4] + MNXM741664 [cytosol_4]
   Genes: HLX46_RS10875 or HLX46_RS10880

4127. MNXR126356_c4_r
   MNXM1 [cytosol_4] + MNXM461 [cytosol_4] => H+ [extracellular space] + L-Arabinose-e0 [extracellular space]
   Genes: HLX46_RS06960 or HLX46_RS07560 or HLX46_RS09520

4128. MNXR126356_c8
   H+ [extracellular space] + L-Arabinose-e0 [extracellular space] => MNXM1 [cytosol_8] + MNXM461 [cytosol_8]
   Genes: HLX50_12750 or HLX50_12775

4129. MNXR126355_c8
   H+ [extracellular space] + MNXM461 [cytosol_8] => L-Arabinose-e0 [extracellular space] + MNXM1 [cytosol_8]
   Genes: HLX50_12750 or HLX50_12775

4130. MNXR126447_c12
   L-Arabinose-e0 [extracellular space] + H2O [cytosol_12] + MNXM3 [cytosol_12] => MNXM1 [cytosol_12] + MNXM40333 [cytosol_12] + MNXM9 [cytosol_12] + MNXM461 [cytosol_12]
   Genes: HLV32_RS05130 or HLV32_RS07310

4131. MNXR126447_c14
   L-Arabinose-e0 [extracellular space] + H2O [cytosol_14] + MNXM3 [cytosol_14] => MNXM1 [cytosol_14] + MNXM9 [cytosol_14] + MNXM40333 [cytosol_14] + MNXM461 [cytosol_14]
   Genes: HLV39_RS06285 or HLV39_RS10495

4132. MNXR126447_c4
   L-Arabinose-e0 [extracellular space] + H2O [cytosol_4] + MNXM3 [cytosol_4] => MNXM1 [cytosol_4] + MNXM9 [cytosol_4] + MNXM40333 [cytosol_4] + MNXM461 [cytosol_4]
   Genes: HLX46_RS07020 or HLX46_RS09425

4133. MNXR192404_c4_r
   MNXM1 [cytosol_4] + MNXM1107821 [cytosol_4] => H+ [extracellular space] + L-Asparagine [extracellular space]
   Genes: HLX46_RS10075

4134. MNXR192404_c14
   H+ [extracellular space] + L-Asparagine [extracellular space] => MNXM1 [cytosol_14] + MNXM1107821 [cytosol_14]
   Genes: HLV39_RS10820

4135. MNXR96065_e4
   L-Asparagine [extracellular space] + H2O [cytosol_4] + MNXM3 [cytosol_4] => MNXM1 [cytosol_4] + MNXM9 [cytosol_4] + MNXM40333 [cytosol_4] + MNXM1107821 [cytosol_4]
   Genes: HLX46_RS10875 or HLX46_RS10880

4136. MNXR96067_c4
   H+ [extracellular space] + MNXM1107821 [cytosol_4] => L-Asparagine [extracellular space] + MNXM1 [cytosol_4]
   Genes: HLX46_RS10075

4137. MNXR192404_c4
   H+ [extracellular space] + L-Asparagine [extracellular space] => MNXM1 [cytosol_4] + MNXM1107821 [cytosol_4]
   Genes: HLX46_RS10075

4138. MNXR144945_c4_r
   MNXM1 [cytosol_4] + MNXM1108176 [cytosol_4] => H+ [extracellular space] + Galactose-e0 [extracellular space]
   Genes: HLX46_RS06960

4139. MNXR144945_c8
   H+ [extracellular space] + Galactose-e0 [extracellular space] => MNXM1 [cytosol_8] + MNXM1108176 [cytosol_8]
   Genes: HLX50_12750

4140. MNXR144941_c12
   Galactose-e0 [extracellular space] + H2O [cytosol_12] + MNXM3 [cytosol_12] => MNXM1 [cytosol_12] + MNXM40333 [cytosol_12] + MNXM9 [cytosol_12] + MNXM1108176 [cytosol_12]
   Genes: HLV32_RS05130 or HLV32_RS07310

4141. MNXR136627_c12
   Galactose-e0 [extracellular space] + MNXM73 [cytosol_12] => MNXM23 [cytosol_12] + MNXM1103987 [cytosol_12]
   Genes: HLV32_RS11885 and HLV32_RS11265 or HLV32_RS11880 or HLV32_RS11890

4142. MNXR144941_c14
   Galactose-e0 [extracellular space] + H2O [cytosol_14] + MNXM3 [cytosol_14] => MNXM1 [cytosol_14] + MNXM9 [cytosol_14] + MNXM40333 [cytosol_14] + MNXM1108176 [cytosol_14]
   Genes: HLV39_RS06285

4143. MNXR144941_c4
   Galactose-e0 [extracellular space] + H2O [cytosol_4] + MNXM3 [cytosol_4] => MNXM1 [cytosol_4] + MNXM9 [cytosol_4] + MNXM40333 [cytosol_4] + MNXM1108176 [cytosol_4]
   Genes: HLX46_RS07020 or HLX46_RS09425

4144. MNXR188371_c4_r
   MNXM1 [cytosol_4] + MNXM1105842 [cytosol_4] => H+ [extracellular space] + D-Mannose [extracellular space]
   Genes: HLX46_RS06960

4145. MNXR188369_c8
   D-Mannose [extracellular space] + H2O [cytosol_8] + MNXM3 [cytosol_8] => MNXM1 [cytosol_8] + MNXM9 [cytosol_8] + MNXM40333 [cytosol_8] + MNXM1105842 [cytosol_8]
   Genes: HLX50_04295 or HLX50_08245

4146. MNXR145538_e12
   D-Mannose [extracellular space] + MNXM73 [cytosol_12] => MNXM23 [cytosol_12] + MNXM1105857 [cytosol_12]
   Genes: HLV32_RS02315 or HLV32_RS02295 or HLV32_RS08765 or (HLV32_RS03605 and HLV32_RS03610) or (HLV32_RS06575 and HLV32_RS08770) or (HLV32_RS08770 and HLV32_RS11670) or (HLV32_RS00395 and HLV32_RS11670 and HLV32_RS11675) or (HLV32_RS00390 and HLV32_RS11670 and HLV32_RS11675) or (HLV32_RS00385 and HLV32_RS11670 and HLV32_RS11675) or (HLV32_RS02115 and HLV32_RS05365 and HLV32_RS09475) or (HLV32_RS07010 and HLV32_RS07015 and HLV32_RS07020 and HLV32_RS07025)

4147. MNXR188371_e12
   H+ [extracellular space] + D-Mannose [extracellular space] => MNXM1 [cytosol_12] + MNXM1105842 [cytosol_12]
   Genes: HLV32_RS04590

4148. MNXR188369_c12
   D-Mannose [extracellular space] + H2O [cytosol_12] + MNXM3 [cytosol_12] => MNXM1 [cytosol_12] + MNXM40333 [cytosol_12] + MNXM9 [cytosol_12] + MNXM1105842 [cytosol_12]
   Genes: HLV32_RS07250 or HLV32_RS07310

4149. MNXR188369_c14
   D-Mannose [extracellular space] + H2O [cytosol_14] + MNXM3 [cytosol_14] => MNXM1 [cytosol_14] + MNXM9 [cytosol_14] + MNXM40333 [cytosol_14] + MNXM1105842 [cytosol_14]
   Genes: HLV39_RS06285 or HLV39_RS14895

4150. MNXR145538_e4
   D-Mannose [extracellular space] + MNXM73 [cytosol_4] => MNXM23 [cytosol_4] + MNXM1105857 [cytosol_4]
   Genes: HLX46_RS02495 or HLX46_RS11455 or (HLX46_RS02495 and HLX46_RS02480 and HLX46_RS11450)

4151. MNXR188371_c4
   H+ [extracellular space] + D-Mannose [extracellular space] => MNXM1 [cytosol_4] + MNXM1105842 [cytosol_4]
   Genes: HLX46_RS06960

4152. MNXR102224_c4_r
   MNXM1 [cytosol_4] + MNXM741175 [cytosol_4] => H+ [extracellular space] + Ornithine [extracellular space]
   Genes: HLX46_RS00860

4153. MNXR102222_e14
   Ornithine [extracellular space] + H2O [cytosol_14] + MNXM3 [cytosol_14] => MNXM1 [cytosol_14] + MNXM9 [cytosol_14] + MNXM40333 [cytosol_14] + MNXM741175 [cytosol_14]
   Genes: (HLV39_RS00005 and HLV39_RS05265) or (HLV39_RS05255 and HLV39_RS05265) or (HLV39_RS05260 and HLV39_RS05265) or (HLV39_RS00010 and HLV39_RS05255 and HLV39_RS05260 and HLV39_RS05265)

4154. MNXR102225_c14
   H+ [extracellular space] + MNXM741175 [cytosol_14] => Ornithine [extracellular space] + MNXM1 [cytosol_14]
   Genes: HLV39_RS10630 or HLV39_RS12730

4155. MNXR102224_c14
   H+ [extracellular space] + Ornithine [extracellular space] => MNXM1 [cytosol_14] + MNXM741175 [cytosol_14]
   Genes: HLV39_RS10630 or HLV39_RS12730

4156. MNXR95946_c14
   L-Arginine [extracellular space] + MNXM741175 [cytosol_14] => Ornithine [extracellular space] + MNXM739527 [cytosol_14]
   Genes: HLV39_RS10630 and HLV39_RS07625

4157. MNXR95954_e14
   H+ [extracellular space] + MNXM739527 [cytosol_14] => L-Arginine [extracellular space] + MNXM1 [cytosol_14]
   Genes: HLV39_RS13980

4158. MNXR95953_e14
   H+ [extracellular space] + L-Arginine [extracellular space] => MNXM1 [cytosol_14] + MNXM739527 [cytosol_14]
   Genes: HLV39_RS11735

4159. MNXR95946_c14_r
   Ornithine [extracellular space] + MNXM739527 [cytosol_14] => L-Arginine [extracellular space] + MNXM741175 [cytosol_14]
   Genes: HLV39_RS10630 and HLV39_RS07625

4160. MNXR95952_e4
   L-Arginine [extracellular space] + H2O [cytosol_4] + MNXM3 [cytosol_4] => MNXM1 [cytosol_4] + MNXM9 [cytosol_4] + MNXM40333 [cytosol_4] + MNXM739527 [cytosol_4]
   Genes: HLX46_RS10875 or HLX46_RS10880 or (HLX46_RS10140 and HLX46_RS10535 and HLX46_RS10880)

4161. MNXR146309_c4_r
   MNXM1 [cytosol_4] + MNXM733623 [cytosol_4] => H+ [extracellular space] + L-Rhamnose-e0 [extracellular space]
   Genes: HLX46_RS07670

4162. MNXR146309_c4
   H+ [extracellular space] + L-Rhamnose-e0 [extracellular space] => MNXM1 [cytosol_4] + MNXM733623 [cytosol_4]
   Genes: HLX46_RS07670

4163. MNXR146607_c4_r
   MNXM1 [cytosol_4] + MNXM741553 [cytosol_4] => H+ [extracellular space] + L-Tryptophan [extracellular space]
   Genes: HLX46_RS00650 or HLX46_RS10075 or HLX46_RS12845

4164. MNXR146607_c12
   H+ [extracellular space] + L-Tryptophan [extracellular space] => MNXM1 [cytosol_12] + MNXM741553 [cytosol_12]

4165. MNXR163107_e14
   L-Tryptophan [extracellular space] + H2O [cytosol_14] + MNXM3 [cytosol_14] => MNXM1 [cytosol_14] + MNXM9 [cytosol_14] + MNXM40333 [cytosol_14] + MNXM741553 [cytosol_14]
   Genes: HLV39_RS03825 or HLV39_RS06110

4166. MNXR146607_e14
   H+ [extracellular space] + L-Tryptophan [extracellular space] => MNXM1 [cytosol_14] + MNXM741553 [cytosol_14]
   Genes: HLV39_RS05290

4167. MNXR163107_e4
   L-Tryptophan [extracellular space] + H2O [cytosol_4] + MNXM3 [cytosol_4] => MNXM1 [cytosol_4] + MNXM9 [cytosol_4] + MNXM40333 [cytosol_4] + MNXM741553 [cytosol_4]
   Genes: HLX46_RS10875 or HLX46_RS10880

4168. MNXR105271_c4_r
   MNXM1 [cytosol_4] + MNXM169454 [cytosol_4] => H+ [extracellular space] + D-Xylose [extracellular space]
   Genes: HLX46_RS06960

4169. MNXR105271_c8
   H+ [extracellular space] + D-Xylose [extracellular space] => MNXM1 [cytosol_8] + MNXM169454 [cytosol_8]
   Genes: HLX50_12750 or HLX50_12775

4170. MNXR105270_e12
   D-Xylose [extracellular space] => MNXM169454 [cytosol_12]
   Genes: HLV32_RS03605 and HLV32_RS08050 and HLV32_RS08040 and HLV32_RS08045

4171. MNXR105270_e12_r
   MNXM169454 [cytosol_12] => D-Xylose [extracellular space]
   Genes: HLV32_RS03605 and HLV32_RS08050 and HLV32_RS08040 and HLV32_RS08045

4172. MNXR105271_e12
   H+ [extracellular space] + D-Xylose [extracellular space] => MNXM1 [cytosol_12] + MNXM169454 [cytosol_12]
   Genes: HLV32_RS04590

4173. MNXR105268_c12
   D-Xylose [extracellular space] + H2O [cytosol_12] + MNXM3 [cytosol_12] => MNXM1 [cytosol_12] + MNXM40333 [cytosol_12] + MNXM9 [cytosol_12] + MNXM169454 [cytosol_12]
   Genes: HLV32_RS05130 or HLV32_RS07310

4174. MNXR105268_e14
   D-Xylose [extracellular space] + H2O [cytosol_14] + MNXM3 [cytosol_14] => MNXM1 [cytosol_14] + MNXM9 [cytosol_14] + MNXM40333 [cytosol_14] + MNXM169454 [cytosol_14]
   Genes: HLV39_RS14895

4175. MNXR105268_e4
   D-Xylose [extracellular space] + H2O [cytosol_4] + MNXM3 [cytosol_4] => MNXM1 [cytosol_4] + MNXM9 [cytosol_4] + MNXM40333 [cytosol_4] + MNXM169454 [cytosol_4]
   Genes: HLX46_RS14335

4176. MNXR136479_c4_r
   MNXM1 [cytosol_4] + MNXM1106181 [cytosol_4] => H+ [extracellular space] + D-Galacturonate-e0 [extracellular space]
   Genes: HLX46_RS06960

4177. MNXR136479_c4
   H+ [extracellular space] + D-Galacturonate-e0 [extracellular space] => MNXM1 [cytosol_4] + MNXM1106181 [cytosol_4]
   Genes: HLX46_RS06960

4178. MNXR151452_c4_r
   MNXM1 [cytosol_4] + MNXM1106903 [cytosol_4] => H+ [extracellular space] + L-Fucose-e0 [extracellular space]
   Genes: HLX46_RS09025

4179. MNXR151452_c4
   H+ [extracellular space] + L-Fucose-e0 [extracellular space] => MNXM1 [cytosol_4] + MNXM1106903 [cytosol_4]
   Genes: HLX46_RS09025

4180. MNXR97325_c4_r
   MNXM1 [cytosol_4] + MNXM647 [cytosol_4] => H+ [extracellular space] + Deoxyguanosine-e0 [extracellular space]
   Genes: HLX46_RS07020

4181. MNXR97325_c4
   H+ [extracellular space] + Deoxyguanosine-e0 [extracellular space] => MNXM1 [cytosol_4] + MNXM647 [cytosol_4]
   Genes: HLX46_RS07020

4182. MNXR97820_c4_r
   MNXM1 [cytosol_4] + MNXM492 [cytosol_4] => H+ [extracellular space] + Deoxyuridine [extracellular space]
   Genes: HLX46_RS11690

4183. MNXR97820_e9
   H+ [extracellular space] + Deoxyuridine [extracellular space] => MNXM1 [cytosol_9] + MNXM492 [cytosol_9]
   Genes: HLX52_02760

4184. MNXR97820_e5
   H+ [extracellular space] + Deoxyuridine [extracellular space] => MNXM1 [cytosol_5] + MNXM492 [cytosol_5]
   Genes: HLX47_RS01785

4185. MNXR97820_e12
   H+ [extracellular space] + Deoxyuridine [extracellular space] => MNXM1 [cytosol_12] + MNXM492 [cytosol_12]
   Genes: HLV32_RS11280

4186. MNXR97820_c4
   H+ [extracellular space] + Deoxyuridine [extracellular space] => MNXM1 [cytosol_4] + MNXM492 [cytosol_4]
   Genes: HLX46_RS11690

4187. MNXR188317_c4_r
   MNXM1 [cytosol_4] + MNXM1104434 [cytosol_4] => H+ [extracellular space] + LACT-e0 [extracellular space]
   Genes: HLX46_RS06960

4188. MNXR188314_c12
   LACT-e0 [extracellular space] + H2O [cytosol_12] + MNXM3 [cytosol_12] => MNXM1 [cytosol_12] + MNXM40333 [cytosol_12] + MNXM9 [cytosol_12] + MNXM1104434 [cytosol_12]
   Genes: HLV32_RS07310

4189. MNXR188314_c14
   LACT-e0 [extracellular space] + H2O [cytosol_14] + MNXM3 [cytosol_14] => MNXM1 [cytosol_14] + MNXM9 [cytosol_14] + MNXM40333 [cytosol_14] + MNXM1104434 [cytosol_14]
   Genes: HLV39_RS06285 or HLV39_RS10495

4190. MNXR188314_c4
   LACT-e0 [extracellular space] + H2O [cytosol_4] + MNXM3 [cytosol_4] => MNXM1 [cytosol_4] + MNXM9 [cytosol_4] + MNXM40333 [cytosol_4] + MNXM1104434 [cytosol_4]
   Genes: HLX46_RS09025 or HLX46_RS09425 or HLX46_RS14040

4191. MNXR188320_c4
   H+ [extracellular space] + MNXM1104434 [cytosol_4] => LACT-e0 [extracellular space] + MNXM1 [cytosol_4]
   Genes: HLX46_RS06960

4192. MNXR188317_c4
   H+ [extracellular space] + LACT-e0 [extracellular space] => MNXM1 [cytosol_4] + MNXM1104434 [cytosol_4]
   Genes: HLX46_RS06960

4193. MNXR188932_c4_r
   MNXM1 [cytosol_4] + MNXM1106022 [cytosol_4] => H+ [extracellular space] + Trehalose [extracellular space]
   Genes: HLX46_RS06960 or HLX46_RS07915

4194. MNXR188930_c8
   Trehalose [extracellular space] + MNXM73 [cytosol_8] => MNXM23 [cytosol_8] + MNXM448 [cytosol_8]
   Genes: HLX50_22460

4195. MNXR188930_e12
   Trehalose [extracellular space] + MNXM73 [cytosol_12] => MNXM23 [cytosol_12] + MNXM448 [cytosol_12]
   Genes: (HLV32_RS02655 and HLV32_RS11670) or (HLV32_RS11670 and HLV32_RS11675)

4196. MNXR188928_c12
   Trehalose [extracellular space] + H2O [cytosol_12] + MNXM3 [cytosol_12] => MNXM1 [cytosol_12] + MNXM40333 [cytosol_12] + MNXM9 [cytosol_12] + MNXM1106022 [cytosol_12]
   Genes: HLV32_RS07310

4197. MNXR188928_e14
   Trehalose [extracellular space] + H2O [cytosol_14] + MNXM3 [cytosol_14] => MNXM1 [cytosol_14] + MNXM9 [cytosol_14] + MNXM40333 [cytosol_14] + MNXM1106022 [cytosol_14]
   Genes: HLV39_RS06285

4198. MNXR188928_e4
   Trehalose [extracellular space] + H2O [cytosol_4] + MNXM3 [cytosol_4] => MNXM1 [cytosol_4] + MNXM9 [cytosol_4] + MNXM40333 [cytosol_4] + MNXM1106022 [cytosol_4]
   Genes: HLX46_RS01845 and HLX46_RS01850 and HLX46_RS09425

4199. MNXR101490_c4_r
   MNXM1 [cytosol_4] + MNXM738804 [cytosol_4] => H+ [extracellular space] + L-Methionine [extracellular space]
   Genes: HLX46_RS12845

4200. MNXR101490_c14
   H+ [extracellular space] + L-Methionine [extracellular space] => MNXM1 [cytosol_14] + MNXM738804 [cytosol_14]

4201. MNXR101491_e14
   H+ [extracellular space] + MNXM738804 [cytosol_14] => L-Methionine [extracellular space] + MNXM1 [cytosol_14]
   Genes: HLV39_RS02350

4202. MNXR101489_e4
   L-Methionine [extracellular space] + H2O [cytosol_4] + MNXM3 [cytosol_4] => MNXM1 [cytosol_4] + MNXM9 [cytosol_4] + MNXM40333 [cytosol_4] + MNXM738804 [cytosol_4]
   Genes: HLX46_RS00145 or HLX46_RS00155 or HLX46_RS08005 or HLX46_RS10875 or HLX46_RS10880 or (HLX46_RS00145 and HLX46_RS08005) or (HLX46_RS08005 and HLX46_RS08010) or (HLX46_RS00145 and HLX46_RS08005 and HLX46_RS08010)

4203. MNXR178938_c4_r
   MNXM1 [cytosol_4] + MNXM1106000 [cytosol_4] => H+ [extracellular space] + Maltose [extracellular space]
   Genes: HLX46_RS06960 or HLX46_RS09025 or HLX46_RS09425 or HLX46_RS12885

4204. MNXR178938_c14
   H+ [extracellular space] + Maltose [extracellular space] => MNXM1 [cytosol_14] + MNXM1106000 [cytosol_14]
   Genes: HLV39_RS06285 or HLV39_RS10495

4205. MNXR174892_e4
   Maltose [extracellular space] + H2O [cytosol_4] + MNXM3 [cytosol_4] => MNXM1 [cytosol_4] + MNXM9 [cytosol_4] + MNXM40333 [cytosol_4] + MNXM1106000 [cytosol_4]
   Genes: HLX46_RS07035 or HLX46_RS09020 or (HLX46_RS09020 and HLX46_RS09425) or (HLX46_RS01845 and HLX46_RS01850 and HLX46_RS09425 and HLX46_RS11920)

4206. MNXR153616_c4_r
   MNXM1 [cytosol_4] + MNXM729613 [cytosol_4] => H+ [extracellular space] + D-Fructose-e0 [extracellular space]
   Genes: HLX46_RS06960

4207. MNXR153611_c4
   D-Fructose-e0 [extracellular space] + MNXM73 [cytosol_4] => MNXM23 [cytosol_4] + MNXM1104787 [cytosol_4]
   Genes: HLX46_RS02480 or HLX46_RS02490 or HLX46_RS10590

4208. MNXR135824_c4
   D-Fructose-e0 [extracellular space] + MNXM73 [cytosol_4] => MNXM23 [cytosol_4] + MNXM1107898 [cytosol_4]
   Genes: HLX46_RS02480 or HLX46_RS02490 or HLX46_RS10590

4209. MNXR153616_c4
   H+ [extracellular space] + D-Fructose-e0 [extracellular space] => MNXM1 [cytosol_4] + MNXM729613 [cytosol_4]
   Genes: HLX46_RS06960

4210. MNXR96371_c4_r
   MNXM1 [cytosol_4] + MNXM217 [cytosol_4] => H+ [extracellular space] + Benzoate [extracellular space]
   Genes: HLX46_RS07115

4211. MNXR96370_e8
   Benzoate [extracellular space] => MNXM217 [cytosol_8]
   Genes: none (spontaneous)

4212. MNXR96370_e8_r
   MNXM217 [cytosol_8] => Benzoate [extracellular space]
   Genes: none (spontaneous)

4213. MNXR96371_e8
   H+ [extracellular space] + Benzoate [extracellular space] => MNXM1 [cytosol_8] + MNXM217 [cytosol_8]

4214. MNXR96370_e14
   Benzoate [extracellular space] => MNXM217 [cytosol_14]
   Genes: none (spontaneous)

4215. MNXR96370_e14_r
   MNXM217 [cytosol_14] => Benzoate [extracellular space]
   Genes: none (spontaneous)

4216. MNXR96371_e14
   H+ [extracellular space] + Benzoate [extracellular space] => MNXM1 [cytosol_14] + MNXM217 [cytosol_14]

4217. MNXR96370_e4
   Benzoate [extracellular space] => MNXM217 [cytosol_4]
   Genes: none (spontaneous)

4218. MNXR96370_e4_r
   MNXM217 [cytosol_4] => Benzoate [extracellular space]
   Genes: none (spontaneous)

4219. MNXR96371_c4
   H+ [extracellular space] + Benzoate [extracellular space] => MNXM1 [cytosol_4] + MNXM217 [cytosol_4]
   Genes: HLX46_RS07115

4220. MNXR137055_c4_r
   MNXM1 [cytosol_4] + MNXM737068 [cytosol_4] => H+ [extracellular space] + Xylitol-e0 [extracellular space]
   Genes: HLX46_RS06960

4221. MNXR137055_c4
   H+ [extracellular space] + Xylitol-e0 [extracellular space] => MNXM1 [cytosol_4] + MNXM737068 [cytosol_4]
   Genes: HLX46_RS06960

4222. MNXR104731_c4_r
   MNXM1 [cytosol_4] + MNXM282 [cytosol_4] => H+ [extracellular space] + Taurine [extracellular space]
   Genes: HLX46_RS10190

4223. MNXR104732_c8
   Taurine [extracellular space] + H2O [cytosol_8] + MNXM3 [cytosol_8] => MNXM1 [cytosol_8] + MNXM9 [cytosol_8] + MNXM40333 [cytosol_8] + MNXM282 [cytosol_8]
   Genes: HLX50_19005

4224. MNXR104732_e14
   Taurine [extracellular space] + H2O [cytosol_14] + MNXM3 [cytosol_14] => MNXM1 [cytosol_14] + MNXM9 [cytosol_14] + MNXM40333 [cytosol_14] + MNXM282 [cytosol_14]

4225. MNXR104732_e4
   Taurine [extracellular space] + H2O [cytosol_4] + MNXM3 [cytosol_4] => MNXM1 [cytosol_4] + MNXM9 [cytosol_4] + MNXM40333 [cytosol_4] + MNXM282 [cytosol_4]
   Genes: HLX46_RS07175 or HLX46_RS08955 or HLX46_RS12345

4226. MNXR97148_c4_r
   MNXM1 [cytosol_4] + MNXM544 [cytosol_4] => H+ [extracellular space] + D Arabinose [extracellular space]
   Genes: HLX46_RS06960 or HLX46_RS07560 or HLX46_RS09520

4227. MNXR97148_c8
   H+ [extracellular space] + D Arabinose [extracellular space] => MNXM1 [cytosol_8] + MNXM544 [cytosol_8]
   Genes: HLX50_12750 or HLX50_12775

4228. MNXR95934_e12
   D Arabinose [extracellular space] + H2O [cytosol_12] + MNXM3 [cytosol_12] => MNXM1 [cytosol_12] + MNXM40333 [cytosol_12] + MNXM9 [cytosol_12] + MNXM544 [cytosol_12]

4229. MNXR97149_e12
   H+ [extracellular space] + MNXM544 [cytosol_12] => D Arabinose [extracellular space] + MNXM1 [cytosol_12]
   Genes: HLV32_RS03780

4230. MNXR97148_e14
   H+ [extracellular space] + D Arabinose [extracellular space] => MNXM1 [cytosol_14] + MNXM544 [cytosol_14]

4231. MNXR97149_e14
   H+ [extracellular space] + MNXM544 [cytosol_14] => D Arabinose [extracellular space] + MNXM1 [cytosol_14]
   Genes: HLV39_RS03565

4232. MNXR95934_c14
   D Arabinose [extracellular space] + H2O [cytosol_14] + MNXM3 [cytosol_14] => MNXM1 [cytosol_14] + MNXM9 [cytosol_14] + MNXM40333 [cytosol_14] + MNXM544 [cytosol_14]
   Genes: HLV39_RS06285 or HLV39_RS10495

4233. MNXR95934_c4
   D Arabinose [extracellular space] + H2O [cytosol_4] + MNXM3 [cytosol_4] => MNXM1 [cytosol_4] + MNXM9 [cytosol_4] + MNXM40333 [cytosol_4] + MNXM544 [cytosol_4]
   Genes: HLX46_RS07020 or HLX46_RS09425

4234. MNXR137101_c4_r
   MNXM1 [cytosol_4] + MNXM1104590 [cytosol_4] => H+ [extracellular space] + D-Mannitol [extracellular space]
   Genes: HLX46_RS06960

4235. MNXR137768_c5
   D-Mannitol [extracellular space] + MNXM3 [cytosol_5] + H2O [cytosol_5] => MNXM1 [cytosol_5] + MNXM9 [cytosol_5] + MNXM40333 [cytosol_5] + MNXM1104590 [cytosol_5]
   Genes: HLX47_RS12810

4236. MNXR145659_e8
   D-Mannitol [extracellular space] + MNXM73 [cytosol_8] => MNXM23 [cytosol_8] + MNXM90126 [cytosol_8]
   Genes: HLX50_22460

4237. MNXR137768_c8
   D-Mannitol [extracellular space] + H2O [cytosol_8] + MNXM3 [cytosol_8] => MNXM1 [cytosol_8] + MNXM9 [cytosol_8] + MNXM40333 [cytosol_8] + MNXM1104590 [cytosol_8]
   Genes: HLX50_08245